A KEGG organism pathway
Organism: Desulfococcus multivorans (Prokaryotes > Bacteria > Thermodesulfobacteriota > Desulfococcus) (part 1 of 2)
Projected from a reference pathway through KEGG orthologs, so not all of it need apply to this organism.

[Reaction sequence 1]
Step 1: UMP <=> UDP. ATP + UMP <=> ADP + UDP (R00158, EC 2.7.4.22). Catalysed by uridylate kinase: pyrH (Dmul_12610).
Step 2: UDP <=> UTP. ATP + UDP <=> ADP + UTP (R00156, EC 2.7.4.6). Catalysed by nucleoside-diphosphate kinase: ndk (Dmul_09350).
Step 3: UTP => CTP. ATP + UTP + Ammonia <=> ADP + Orthophosphate + CTP (R00571, EC 6.3.4.2). Catalysed by CTP synthase: pyrG (Dmul_15690). Alternatively: ATP + UTP + L-Glutamine + H2O <=> ADP + Orthophosphate + CTP + L-Glutamate (R00573, EC 6.3.4.2). Catalysed by CTP synthase: pyrG.
Step 4: CTP <=> CDP. ATP + CDP <=> ADP + CTP (R00570, EC 2.7.4.6). Catalysed by nucleoside-diphosphate kinase: ndk.

[Reaction sequence 2]
Step 1: Pantothenate => D-4'-Phosphopantothenate. ATP + Pantothenate <=> ADP + D-4'-Phosphopantothenate (R03018, EC 2.7.1.33). Catalysed by type III pantothenate kinase: coaX (Dmul_33080).
Step 2: D-4'-Phosphopantothenate => (R)-4'-Phosphopantothenoyl-L-cysteine. CTP + D-4'-Phosphopantothenate + L-Cysteine <=> CMP + Diphosphate + (R)-4'-Phosphopantothenoyl-L-cysteine (R04231, EC 6.3.2.5). Catalysed by phosphopantothenoylcysteine decarboxylase / phosphopantothenate---cysteine ligase: coaBC (Dmul_23260).
Step 3: (R)-4'-Phosphopantothenoyl-L-cysteine => Pantetheine 4'-phosphate. (R)-4'-Phosphopantothenoyl-L-cysteine <=> Pantetheine 4'-phosphate + CO2 (R03269, EC 4.1.1.36). Catalysed by phosphopantothenoylcysteine decarboxylase / phosphopantothenate---cysteine ligase: coaBC.
Step 4: Pantetheine 4'-phosphate => Dephospho-CoA. ATP + Pantetheine 4'-phosphate <=> Diphosphate + Dephospho-CoA (R03035, EC 2.7.7.3). Catalysed by pantetheine-phosphate adenylyltransferase: coaD (Dmul_10810).
Step 5: Dephospho-CoA => CoA. ATP + Dephospho-CoA <=> ADP + CoA (R00130, EC 2.7.1.24). Catalysed by dephospho-CoA kinase: coaE (Dmul_21530).

[Reaction sequence 3]
Step 1: IMP => N6-(1,2-Dicarboxyethyl)-AMP. GTP + IMP + L-Aspartate <=> GDP + Orthophosphate + N6-(1,2-Dicarboxyethyl)-AMP (R01135, EC 6.3.4.4). Catalysed by adenylosuccinate synthase: purA (Dmul_22470).
Step 2: N6-(1,2-Dicarboxyethyl)-AMP => AMP. N6-(1,2-Dicarboxyethyl)-AMP <=> Fumarate + AMP (R01083, EC 4.3.2.2). Catalysed by adenylosuccinate lyase: purB (Dmul_20320).
Step 3: AMP => ADP. ATP + AMP <=> 2 ADP (R00127, EC 2.7.4.3). Catalysed by adenylate kinase: adk (Dmul_12530).
Step 4: ADP => ATP. ATP + NDP <=> ADP + Nucleoside triphosphate (R00331, EC 2.7.4.6). Catalysed by nucleoside-diphosphate kinase: ndk.

[Reaction sequence 4]
Step 1: Tetrahydrofolate => 5,10-Methylenetetrahydrofolate. 5,10-Methylenetetrahydrofolate + Glycine + H2O <=> Tetrahydrofolate + L-Serine (R00945, EC 2.1.2.1). Catalysed by glycine hydroxymethyltransferase: glyA (Dmul_15510).
Step 2: 5,10-Methylenetetrahydrofolate <=> 5,10-Methenyltetrahydrofolate. 5,10-Methylenetetrahydrofolate + NADP+ <=> 5,10-Methenyltetrahydrofolate + NADPH (R01220, EC 1.5.1.5). Catalysed by methylenetetrahydrofolate dehydrogenase (NADP+) / methenyltetrahydrofolate cyclohydrolase: folD (Dmul_24230).
Step 3: 5,10-Methenyltetrahydrofolate <=> 10-Formyltetrahydrofolate. 5,10-Methenyltetrahydrofolate + H2O <=> 10-Formyltetrahydrofolate + H+ (R01655, EC 3.5.4.9). Catalysed by methylenetetrahydrofolate dehydrogenase (NADP+) / methenyltetrahydrofolate cyclohydrolase: folD.
Step 4: 10-Formyltetrahydrofolate => Tetrahydrofolate. Tetrahydrofolate + Formate + ATP <=> ADP + Orthophosphate + 10-Formyltetrahydrofolate (R00943, EC 6.3.4.3). Catalysed by formate--tetrahydrofolate ligase: fhs (Dmul_25280).

[Reaction sequence 5]
Step 1: Octanoyl-[acp] => [Lipoyl-carrier protein E2]-N6-octanoyl-L-lysine. Octanoyl-[acp] + Lipoyl-carrier protein E2 <=> [Lipoyl-carrier protein E2]-N6-octanoyl-L-lysine + Acyl-carrier protein (R12427, EC 2.3.1.181). Catalysed by lipoyl(octanoyl) transferase: lipB (Dmul_08360).
Step 2: [Lipoyl-carrier protein E2]-N6-octanoyl-L-lysine => Enzyme N6-(dihydrolipoyl)lysine. [Lipoyl-carrier protein E2]-N6-octanoyl-L-lysine + [Fe-S] cluster scaffold protein carrying a [4Fe-4S]2+ cluster + 2 S-Adenosyl-L-methionine + 2 Reduced [2Fe-2S] ferredoxin + 8 H+ <=> Enzyme N6-(dihydrolipoyl)lysine + [Fe-S] cluster scaffold protein + 2 Hydrogen sulfide + 4 Fe2+ + 2 L-Methionine + 2 5'-Deoxyadenosine + 2 Oxidized [2Fe-2S] ferredoxin (R12423, EC 2.8.1.8). Catalysed by lipoyl synthase: lipA (Dmul_08350).
Step 3: From the substrate of step 1: Octanoyl-[acp] => [Glycine cleavage system H]-N6-octanoyl-L-lysine. Octanoyl-[acp] + Glycine cleavage system H <=> [Glycine cleavage system H]-N6-octanoyl-L-lysine + Acyl-carrier protein (R12428, EC 2.3.1.181). Catalysed by lipoyl(octanoyl) transferase: lipB.
Step 4: [Glycine cleavage system H]-N6-octanoyl-L-lysine => Dihydrolipoylprotein. [Glycine cleavage system H]-N6-octanoyl-L-lysine + [Fe-S] cluster scaffold protein carrying a [4Fe-4S]2+ cluster + 2 S-Adenosyl-L-methionine + 2 Reduced [2Fe-2S] ferredoxin + 8 H+ <=> Dihydrolipoylprotein + [Fe-S] cluster scaffold protein + 2 Hydrogen sulfide + 4 Fe2+ + 2 L-Methionine + 2 5'-Deoxyadenosine + 2 Oxidized [2Fe-2S] ferredoxin (R12424, EC 2.8.1.8). Catalysed by lipoyl synthase: lipA.

[Reaction sequence 6]
Step 1: Siroheme => 12,18-Didecarboxysiroheme. Siroheme <=> 12,18-Didecarboxysiroheme + 2 CO2 (R12000, EC 4.1.1.111). Catalysed by siroheme decarboxylase: Dmul_30620, Dmul_30780.
Step 2: 12,18-Didecarboxysiroheme <=> Fe-coproporphyrin III (R12001). Catalysed by Fe-coproporphyrin III synthase: Dmul_04790, Dmul_05600, Dmul_12490.
Step 3: Fe-coproporphyrin III => Heme. Fe-coproporphyrin III + 2 S-Adenosyl-L-methionine <=> Heme + 2 CO2 + 2 5'-Deoxyadenosine + 2 L-Methionine (R12002, EC 1.3.98.6). Catalysed by AdoMet-dependent heme synthase: pqqE (Dmul_12470).

[Reaction sequence 7 (genes listed for only part of it)]
Step 1: Uroporphyrinogen III => Precorrin 2. 2 S-Adenosyl-L-methionine + Uroporphyrinogen III <=> 2 S-Adenosyl-L-homocysteine + Precorrin 2 (R03194, EC 2.1.1.107). Catalysed by uroporphyrinogen III methyltransferase / synthase: cobA (Dmul_38310).
Step 2: Precorrin 2 => Sirohydrochlorin. Precorrin 2 + NAD+ <=> Sirohydrochlorin + NADH + H+ (R03947, EC 1.3.1.76). Catalysed by precorrin-2 dehydrogenase: Dmul_05890.
Step 3: Sirohydrochlorin => Cobalt-sirohydrochlorin. Sirohydrochlorin + Cobalt ion <=> Cobalt-sirohydrochlorin + 2 H+ (R05807, EC 4.99.1.3). Catalysed by sirohydrochlorin cobaltochelatase: cbiK1 (Dmul_03740), cbiK2 (Dmul_21120).
Step 4: Cobalt-sirohydrochlorin => Cobalt-factor III. Cobalt-sirohydrochlorin + S-Adenosyl-L-methionine <=> Cobalt-factor III + S-Adenosyl-L-homocysteine (R05808, EC 2.1.1.151). Catalysed by precorrin-2/cobalt-factor-2 C20-methyltransferase: cbiL (Dmul_07270).
Step 5: Cobalt-factor III => Cobalt-precorrin 4. S-Adenosyl-L-methionine + Cobalt-factor III + Reduced acceptor <=> S-Adenosyl-L-homocysteine + Cobalt-precorrin 4 + Acceptor (R11580, EC 2.1.1.272). Catalysed by precorrin-3B C17-methyltransferase / cobalt-factor III methyltransferase: cobJ (Dmul_30330).
Step 6: Cobalt-precorrin 4 => Cobalt-precorrin 5A. Cobalt-precorrin 4 + S-Adenosyl-L-methionine <=> Cobalt-precorrin 5A + S-Adenosyl-L-homocysteine (R05810, EC 2.1.1.271). Catalysed by precorrin-4/cobalt-precorrin-4 C11-methyltransferase: cbiF (Dmul_19570).
Step 7: Cobalt-precorrin 5A => Cobalt-precorrin 5B. Cobalt-precorrin 5A + H2O <=> Cobalt-precorrin 5B + Acetaldehyde (R07772, EC 3.7.1.12). Catalysed by cobalt-precorrin 5A hydrolase: cbiG (Dmul_30320).
Step 8: Cobalt-precorrin 5B => Cobalt-precorrin 6. Cobalt-precorrin 5B + S-Adenosyl-L-methionine <=> Cobalt-precorrin 6 + S-Adenosyl-L-homocysteine (R07773, EC 2.1.1.195). Catalysed by cobalt-precorrin-5B (C1)-methyltransferase: cbiD (Dmul_30250).
Step 9: Cobalt-precorrin 6 => Cobalt-dihydro-precorrin 6. Reaction R05812. No gene is listed for this step.
Step 10: Cobalt-dihydro-precorrin 6 => Cobalt-precorrin 7. Cobalt-dihydro-precorrin 6 + S-Adenosyl-L-methionine <=> Cobalt-precorrin 7 + S-Adenosyl-L-homocysteine + CO2 (R07774, EC 2.1.1.196). Catalysed by precorrin-6B C5,15-methyltransferase / cobalt-precorrin-6B C5,C15-methyltransferase: cobL (Dmul_30260).
Step 11: Cobalt-precorrin 7 => Cobalt-precorrin 8. Cobalt-precorrin 7 + S-Adenosyl-L-methionine <=> Cobalt-precorrin 8 + S-Adenosyl-L-homocysteine (R07775, EC 2.1.1.289). Catalysed by precorrin-6B C5,15-methyltransferase / cobalt-precorrin-6B C5,C15-methyltransferase: cobL.
Step 12: Cobalt-precorrin 8 <=> Cobyrinate (R05814, EC 5.4.99.60). Catalysed by precorrin-8X/cobalt-precorrin-8 methylmutase: cbiC (Dmul_30240).
Step 13: Cobyrinate => Cob(II)yrinate a,c diamide. Cobyrinate + 2 L-Glutamine + 2 ATP + 2 H2O <=> Cob(II)yrinate a,c diamide + 2 L-Glutamate + 2 ADP + 2 Orthophosphate (R05815, EC 6.3.5.11). Catalysed by cobyrinic acid a,c-diamide synthase: cobB (Dmul_28150), cbiB (Dmul_30230).

[Reaction sequence 8 (genes listed for only part of it)]
Step 1: Cob(II)yrinate a,c diamide => Adenosyl cobyrinate a,c diamide. 2 ATP + 2 Cob(II)yrinate a,c diamide + [Reduced NADPH---hemoprotein reductase] <=> 2 Triphosphate + 2 Adenosyl cobyrinate a,c diamide + [Oxidized NADPH---hemoprotein reductase] (R12184, EC 2.5.1.17). Catalysed by cob(I)alamin adenosyltransferase: Dmul_27000; cob(I)alamin adenosyltransferase: cobO1 (Dmul_02290), cobO2 (Dmul_08510).
Step 2: Adenosyl cobyrinate a,c diamide => Adenosyl cobyrinate hexaamide. Adenosyl cobyrinate a,c diamide + 4 L-Glutamine + 4 ATP + 4 H2O <=> Adenosyl cobyrinate hexaamide + 4 L-Glutamate + 4 Orthophosphate + 4 ADP (R05225, EC 6.3.5.10). Catalysed by adenosylcobyric acid synthase: cobQ (Dmul_30340).
Step 3: Adenosyl cobyrinate hexaamide => Adenosyl cobinamide. ATP + Adenosyl cobyrinate hexaamide + (R)-1-Aminopropan-2-ol <=> ADP + Orthophosphate + Adenosyl cobinamide (R07302, EC 6.3.1.10). Catalysed by adenosylcobinamide-phosphate synthase: cobD2 (Dmul_32270).
Step 4: Adenosyl cobinamide => Adenosyl cobinamide phosphate. Adenosyl cobinamide + ATP <=> Adenosyl cobinamide phosphate + ADP (R05221, EC 2.7.1.156). Catalysed by adenosylcobinamide kinase / adenosylcobinamide-phosphate guanylyltransferase: cobU (Dmul_05780). Alternatively: Adenosyl cobinamide + GTP <=> Adenosyl cobinamide phosphate + GDP (R06558, EC 2.7.1.156). Catalysed by adenosylcobinamide kinase / adenosylcobinamide-phosphate guanylyltransferase: cobU.
Alternative to steps 3-4: Adenosyl cobyrinate hexaamide => Adenosyl cobinamide phosphate. Adenosyl cobyrinate hexaamide + D-1-Aminopropan-2-ol O-phosphate + ATP <=> Adenosyl cobinamide phosphate + ADP + Orthophosphate (R06529, EC 6.3.1.10). Catalysed by adenosylcobinamide-phosphate synthase: cobD2.
Step 5: Adenosyl cobinamide phosphate => Adenosine-GDP-cobinamide. Adenosyl cobinamide phosphate + GTP <=> Adenosine-GDP-cobinamide + Diphosphate (R05222, EC 2.7.7.62). Catalysed by adenosylcobinamide kinase / adenosylcobinamide-phosphate guanylyltransferase: cobU.
Step 6: New starting compound: Dimethylbenzimidazole => N1-(5-Phospho-alpha-D-ribosyl)-5,6-dimethylbenzimidazole. Nicotinate D-ribonucleotide + Dimethylbenzimidazole <=> Nicotinate + N1-(5-Phospho-alpha-D-ribosyl)-5,6-dimethylbenzimidazole + H+ (R04148, EC 2.4.2.21). Catalysed by nicotinate-nucleotide--dimethylbenzimidazole phosphoribosyltransferase: cobT (Dmul_38200).
Step 7: N1-(5-Phospho-alpha-D-ribosyl)-5,6-dimethylbenzimidazole => alpha-Ribazole. Reaction R04594. No gene is listed for this step.
Step 8: Adenosine-GDP-cobinamide + alpha-Ribazole => Cobamide coenzyme. Cobamide coenzyme + GMP <=> Adenosine-GDP-cobinamide + alpha-Ribazole (R05223, EC 2.7.8.26). Catalysed by adenosylcobinamide-GDP ribazoletransferase: cobS (Dmul_05770).

[Reaction sequence 9 (genes listed for only part of it)]
Step 1: GTP => 2,5-Diamino-6-(5-phospho-D-ribosylamino)pyrimidin-4(3H)-one. GTP + 4 H2O <=> Formate + 2,5-Diamino-6-(5-phospho-D-ribosylamino)pyrimidin-4(3H)-one + 2 Orthophosphate (R00425, EC 3.5.4.25). Catalysed by 3,4-dihydroxy 2-butanone 4-phosphate synthase / GTP cyclohydrolase II: ribBA (Dmul_15460).
Step 2: 2,5-Diamino-6-(5-phospho-D-ribosylamino)pyrimidin-4(3H)-one => 5-Amino-6-(5'-phosphoribosylamino)uracil. 2,5-Diamino-6-(5-phospho-D-ribosylamino)pyrimidin-4(3H)-one + H2O <=> 5-Amino-6-(5'-phosphoribosylamino)uracil + Ammonia (R03459, EC 3.5.4.26). Catalysed by diaminohydroxyphosphoribosylaminopyrimidine deaminase / 5-amino-6-(5-phosphoribosylamino)uracil reductase: ribD (Dmul_15480).
Step 3: 5-Amino-6-(5'-phosphoribosylamino)uracil => 5-Amino-6-(5'-phospho-D-ribitylamino)uracil. 5-Amino-6-(5'-phospho-D-ribitylamino)uracil + NADP+ <=> 5-Amino-6-(5'-phosphoribosylamino)uracil + NADPH + H+ (R03458, EC 1.1.1.193). Catalysed by diaminohydroxyphosphoribosylaminopyrimidine deaminase / 5-amino-6-(5-phosphoribosylamino)uracil reductase: ribD.
Step 4: 5-Amino-6-(5'-phospho-D-ribitylamino)uracil => 5-Amino-6-(1-D-ribitylamino)uracil. Reaction R07280. No gene is listed for this step.
Step 5: New starting compound: D-Ribulose 5-phosphate => L-3,4-Dihydroxybutan-2-one 4-phosphate. D-Ribulose 5-phosphate <=> L-3,4-Dihydroxybutan-2-one 4-phosphate + Formate (R07281, EC 4.1.99.12). Catalysed by 3,4-dihydroxy 2-butanone 4-phosphate synthase / GTP cyclohydrolase II: ribBA.
Step 6: 5-Amino-6-(1-D-ribitylamino)uracil + L-3,4-Dihydroxybutan-2-one 4-phosphate => 6,7-Dimethyl-8-(D-ribityl)lumazine. 5-Amino-6-(1-D-ribitylamino)uracil + L-3,4-Dihydroxybutan-2-one 4-phosphate <=> 6,7-Dimethyl-8-(D-ribityl)lumazine + 2 H2O + Orthophosphate (R04457, EC 2.5.1.78). Catalysed by 6,7-dimethyl-8-ribityllumazine synthase: ribH (Dmul_15450).
Step 7: 6,7-Dimethyl-8-(D-ribityl)lumazine => Riboflavin. 2 6,7-Dimethyl-8-(D-ribityl)lumazine <=> Riboflavin + 5-Amino-6-(1-D-ribitylamino)uracil (R00066, EC 2.5.1.9). Catalysed by riboflavin synthase: ribE (Dmul_15470).
Step 8: Riboflavin => FMN. ATP + Riboflavin <=> ADP + FMN (R00549, EC 2.7.1.26). Catalysed by riboflavin kinase / FMN adenylyltransferase: ribF (Dmul_22040).
Step 9: FMN => FAD. ATP + FMN <=> Diphosphate + FAD (R00161, EC 2.7.7.2). Catalysed by riboflavin kinase / FMN adenylyltransferase: ribF.

[Reaction sequence 10]
Step 1: L-Glutamine => Carbamoyl phosphate. 2 ATP + L-Glutamine + HCO3- + H2O <=> 2 ADP + Orthophosphate + L-Glutamate + Carbamoyl phosphate (R00575, EC 6.3.5.5). Catalysed by carbamoyl-phosphate synthase large subunit: carB (Dmul_05580), carB (Dmul_15210); carbamoyl-phosphate synthase small subunit: carA (Dmul_05560).
Step 2: Carbamoyl phosphate => N-Carbamoyl-L-aspartate. Carbamoyl phosphate + L-Aspartate <=> Orthophosphate + N-Carbamoyl-L-aspartate (R01397, EC 2.1.3.2). Catalysed by aspartate carbamoyltransferase catalytic subunit: pyrB (Dmul_35090).
Step 3: N-Carbamoyl-L-aspartate => (S)-Dihydroorotate. (S)-Dihydroorotate + H2O <=> N-Carbamoyl-L-aspartate (R01993, EC 3.5.2.3). Catalysed by dihydroorotase: pyrC (Dmul_22170).
Step 4: (S)-Dihydroorotate => Orotate. (S)-Dihydroorotate + Fumarate <=> Orotate + Succinate (R01867, EC 1.3.98.1). Catalysed by dihydroorotate dehydrogenase (fumarate): pyrD2 (Dmul_38520). Alternatively: (S)-Dihydroorotate + NAD+ <=> Orotate + H+ + NADH (R01869, EC 1.3.1.14). Catalysed by dihydroorotate dehydrogenase electron transfer subunit: pyrK (Dmul_10920); dihydroorotate dehydrogenase (NAD+) catalytic subunit: pyrD1 (Dmul_20990).
Step 5: Orotate + 5-Phospho-alpha-D-ribose 1-diphosphate => Orotidine 5'-phosphate. Orotidine 5'-phosphate + Diphosphate <=> Orotate + 5-Phospho-alpha-D-ribose 1-diphosphate (R01870, EC 2.4.2.10). Catalysed by orotate phosphoribosyltransferase: pyrE (Dmul_05970).
Step 6: Orotidine 5'-phosphate => UMP. Orotidine 5'-phosphate <=> UMP + CO2 (R00965, EC 4.1.1.23). Catalysed by orotidine-5'-phosphate decarboxylase: pyrF (Dmul_34720).

[Reaction sequence 11 (genes listed for only part of it)]
Step 1: L-Glutamate => L-Glutamyl-tRNA(Glu). tRNA(Glu) + L-Glutamate + ATP <=> L-Glutamyl-tRNA(Glu) + Diphosphate + AMP (R05578, EC 6.1.1.17). Catalysed by glutamyl-tRNA synthetase: gltX (Dmul_28020).
Step 2: L-Glutamyl-tRNA(Glu) => (S)-4-Amino-5-oxopentanoate. L-Glutamyl-tRNA(Glu) + NADPH + H+ <=> (S)-4-Amino-5-oxopentanoate + tRNA(Glu) + NADP+ (R04109, EC 1.2.1.70). Catalysed by glutamyl-tRNA reductase: hemA (Dmul_05910).
Step 3: (S)-4-Amino-5-oxopentanoate => 5-Aminolevulinate. 5-Aminolevulinate <=> (S)-4-Amino-5-oxopentanoate (R02272, EC 5.4.3.8). Catalysed by glutamate-1-semialdehyde 2,1-aminomutase: hemL (Dmul_31330).
Step 4: 5-Aminolevulinate => Porphobilinogen. 2 5-Aminolevulinate <=> Porphobilinogen + 2 H2O (R00036, EC 4.2.1.24). Catalysed by porphobilinogen synthase: hemB (Dmul_12480).
Step 5: Porphobilinogen => Hydroxymethylbilane. 4 Porphobilinogen + H2O <=> Hydroxymethylbilane + 4 Ammonia (R00084, EC 2.5.1.61). Catalysed by hydroxymethylbilane synthase: hemC (Dmul_38300).
Step 6: Hydroxymethylbilane => Uroporphyrinogen III. Hydroxymethylbilane <=> Uroporphyrinogen III + H2O (R03165, EC 4.2.1.75). Catalysed by uroporphyrinogen III methyltransferase / synthase: cobA.
Step 7: Uroporphyrinogen III => Coproporphyrinogen III. Uroporphyrinogen III <=> Coproporphyrinogen III + 4 CO2 (R03197, EC 4.1.1.37). Catalysed by uroporphyrinogen decarboxylase: hemE (Dmul_02370), Dmul_26450.
Step 8: Coproporphyrinogen III => Protoporphyrinogen IX. Reaction R03220 or R06895. No gene is listed for this step.
Step 9: Protoporphyrinogen IX => Protoporphyrin. Reaction R03222 or R09489 or R12605. No gene is listed for this step.
Step 10: Protoporphyrin => Heme. Reaction R00310. No gene is listed for this step.

[Reaction sequence 12 (genes listed for only part of it)]
Step 1: Uroporphyrinogen III => Precorrin 2. Reaction R03194 (cobA), as in step 1 of reaction sequence 7.
Step 2: Precorrin 2 => Precorrin 3A. S-Adenosyl-L-methionine + Precorrin 2 <=> S-Adenosyl-L-homocysteine + Precorrin 3A + H+ (R03948, EC 2.1.1.130). Catalysed by precorrin-2/cobalt-factor-2 C20-methyltransferase: cbiL.
Step 3: Precorrin 3A => Precorrin 3B. Reaction R05217. No gene is listed for this step.
Step 4: Precorrin 3B => Precorrin 4. S-Adenosyl-L-methionine + Precorrin 3B <=> S-Adenosyl-L-homocysteine + Precorrin 4 (R05180, EC 2.1.1.131). Catalysed by precorrin-3B C17-methyltransferase / cobalt-factor III methyltransferase: cobJ.
Step 5: Precorrin 4 => Precorrin 5. S-Adenosyl-L-methionine + Precorrin 4 <=> S-Adenosyl-L-homocysteine + Precorrin 5 (R05181, EC 2.1.1.133). Catalysed by precorrin-4/cobalt-precorrin-4 C11-methyltransferase: cbiF.
Step 6: Precorrin 5 => Precorrin 6X. Reaction R05219. No gene is listed for this step.
Step 7: Precorrin 6X => Precorrin 6Y. Reaction R05150. No gene is listed for this step.
Step 8: Precorrin 6Y => Precorrin 8X. 2 S-Adenosyl-L-methionine + Precorrin 6Y <=> 2 S-Adenosyl-L-homocysteine + Precorrin 8X + CO2 (R05149, EC 2.1.1.132). Catalysed by precorrin-6B C5,15-methyltransferase / cobalt-precorrin-6B C5,C15-methyltransferase: cobL.
Step 9: Precorrin 8X <=> Hydrogenobyrinate (R05177, EC 5.4.99.61). Catalysed by precorrin-8X/cobalt-precorrin-8 methylmutase: cbiC.
Step 10: Hydrogenobyrinate => Hydrogenobyrinate a,c diamide. Hydrogenobyrinate + 2 L-Glutamine + 2 ATP + 2 H2O <=> Hydrogenobyrinate a,c diamide + 2 Orthophosphate + 2 L-Glutamate + 2 ADP (R05224, EC 6.3.5.9). Catalysed by cobyrinic acid a,c-diamide synthase: cobB, cbiB.
Step 11: Hydrogenobyrinate a,c diamide => Cob(II)yrinate a,c diamide. Reaction R05227. No gene is listed for this step.

[Reaction sequence 13 (genes listed for only part of it)]
Step 1: Malonyl-[acyl-carrier protein] => Malonyl-[acp] methyl ester. Reaction R09543. No gene is listed for this step.
Step 2: Malonyl-[acp] methyl ester => 3-Ketoglutaryl-[acp] methyl ester. Malonyl-[acp] methyl ester + Malonyl-[acyl-carrier protein] <=> 3-Ketoglutaryl-[acp] methyl ester + CO2 + Acyl-carrier protein (R10115, EC 2.3.1.179). Catalysed by 3-oxoacyl-[acyl-carrier-protein] synthase II: fabF (Dmul_28080).
Step 3: 3-Ketoglutaryl-[acp] methyl ester => 3-Hydroxyglutaryl-[acp] methyl ester. 3-Ketoglutaryl-[acp] methyl ester + NADPH + H+ <=> 3-Hydroxyglutaryl-[acp] methyl ester + NADP+ (R10116, EC 1.1.1.100). Catalysed by 3-oxoacyl-[acyl-carrier protein] reductase: fabG2 (Dmul_21510), bzdZ (Dmul_24950), fabG3 (Dmul_28060), fabG4 (Dmul_31480).
Step 4: 3-Hydroxyglutaryl-[acp] methyl ester => Enoylglutaryl-[acp] methyl ester. 3-Hydroxyglutaryl-[acp] methyl ester <=> Enoylglutaryl-[acp] methyl ester + H2O (R10117, EC 4.2.1.59). Catalysed by 3-hydroxyacyl-[acyl-carrier-protein] dehydratase: fabZ (Dmul_18990).
Step 5: Enoylglutaryl-[acp] methyl ester => Glutaryl-[acp] methyl ester. Reaction R10118. No gene is listed for this step.

The pathway described above: Biosynthesis of cofactors - Desulfococcus multivorans
KEGG pathway dml01240
Class: Pathway map
